Biotin metabolism in Vreelandella stevensii S18214
Subsystem of 1177117.3 (emmamglass/ProbioticsAndWomensHealth), a genome-scale metabolic model of Vreelandella stevensii S18214. It holds 7 reactions and 8 genes.
The model file names no subsystems; reactions are grouped by the subsystem or pathway that their identifiers have in BiGG, VMH, KEGG or MetaCyc, so a group may be only a fragment of its pathway.
Gene identifiers with a prefix, such as hhh:CLM76_08970, appear to be sequence matches in KEGG and can belong to other species.

1. S-Adenosyl-L-Methionine:Malonyl-Coa O-Methyltransferase (rxn16385_c), EC 2.1.1.197
   Malonyl-CoA + S-Adenosyl-L-methionine <=> Malonyl-CoA methyl ester + S-Adenosyl-homocysteine  (cytosol)
   Genes: hhh:CLM76_08970 or maq:Maqu_2754

2. 6-Carboxyhexanoyl-Coa:L-Alanine C-Carboxyhexanoyltransferase (Decarboxylating) (rxn02297_c), EC 2.3.1.47
   Pimeloyl-CoA + L-Alanine + H+ <=> 8-Amino-7-oxononanoate + CoA + CO2  (cytosol)
   Genes: hhh:CLM76_17590 or hhh:CLM76_08980

3. 7,8-diaminonanoate transaminase (rxn27779_c), EC 2.6.1.62
   S-Adenosyl-L-methionine + 8-Amino-7-oxononanoate <=> 7-8-Diaminononanoate + S-Adenosyl-4-methylthio-2-oxobutanoate  (cytosol)
   Genes: hhh:CLM76_08960

4. 7,8-Diaminononanoate:carbon-dioxide cyclo-ligase (rxn27785_c), EC 6.3.3.3
   ATP + CO2 + 7-8-Diaminononanoate => Dethiobiotin + ADP + Phosphate + 3 H+  (cytosol)
   Genes: hhh:CLM76_08965

5. Biotin:CoA ligase (AMP-forming) (rxn00792_c), EC 6.2.1.11, 6.3.4.10, 6.3.4.11
   BIOT + ATP => Biotinyl-5-AMP + PPi  (cytosol)
   Genes: hhh:CLM76_04535

6. Biotinyl-5'-AMP:apo-[carboxylase] ligase (AMP-forming) (rxn06864_c), EC 6.3.4.10, 6.3.4.11, 6.3.4.15
   Apo-[carboxylase] + Biotinyl-5-AMP <=> AMP + 2 H+ + Holo-[carboxylase]  (cytosol)
   Genes: hhh:CLM76_04535

7. Pimelyl-[Acyl-Carrier Protein] Methyl Ester Hydrolase (rxn16573_c), EC 3.1.1.85
   O-[S-(6-methoxycarbonylhexanoyl)pantetheine-4'-phosphoryl]-L-serine(1-) residue + H2O <=> 7-Hydroxy-7-oxoheptanoyl-[acyl-carrier protein] + Methanol  (cytosol)
   Genes: hhh:CLM76_08975